Lactobacillus johnsonii strain An197 (Tjmoutinho/Lactobacillus), a genome-scale metabolic model of Lactobacillus johnsonii: subsystems with one or two reactions
The model file names no subsystems; reactions are grouped by the subsystem or pathway that their identifiers have in BiGG, VMH, KEGG or MetaCyc, so a group may be only a fragment of its pathway.

1. ATP:D-fructose-6-phosphate 1-phosphotransferase, EC 2.7.1.11
   ATP + D-fructose-6-phosphate <-> ADP + H+ + D-fructose-1,6-bisphosphate  (cytosol)
   Genes: 33959_._305_._peg_._678 or (33959_._305_._peg_._1205 or 33959_._305_._peg_._1206)
2. D-fructose-1,6-bisphosphate D-glyceraldehyde-3-phosphate-lyase (glycerone-phosphate-forming), EC 4.1.2.13
   D-fructose-1,6-bisphosphate <-> Glycerone-phosphate + Glyceraldehyde3-phosphate  (cytosol)
   Genes: 33959_._305_._peg_._1601
Subsystem: Methane metabolism

1. diphosphate phosphohydrolase, EC 3.6.1.1
   H2O + PPi -> 2 Phosphate + H+  (cytosol)
   Genes: 33959_._305_._peg_._539
Subsystem: (aminomethyl)phosphonate degradation

1. N-Acetyl-beta-alanine amidohydrolase, EC 3.5.1.21
   H2O + N-Acetyl-beta-alanine <-> Acetate + beta-Alanine  (cytosol)
   Genes: 33959_._305_._peg_._962
Subsystem: beta-Alanine metabolism

1. CTP:ethanolamine-phosphate cytidylyltransferase, EC 2.7.7.14
   CTP + Ciliatine <-> PPi + H+ + CMPciliatine  (cytosol)
   Genes: 33959_._305_._peg_._127
Subsystem: Phosphonate and phosphinate metabolism

1. galactarate hydro-lyase (5-dehydro-4-deoxy-D-glucarate-forming), EC 4.2.1.42
   D-Mucic acid -> H2O + 5-Dehydro-4-deoxy-D-glucarate  (cytosol)
   Genes: 33959_._305_._peg_._1093
2. rxn07493, EC 2.7.7.-, 2.7.7.69
   Phosphate + H+ + GDP-L-galactose <-> GDP + L-Galactose 1-phosphate  (cytosol)
   Genes: 33959_._305_._peg_._1761
Subsystem: Ascorbate and aldarate metabolism

1. ATP:acetate phosphotransferase, EC 2.7.2.1, 2.7.2.15
   ATP + Acetate <-> ADP + Acetylphosphate  (cytosol)
   Genes: 33959_._305_._peg_._262 or 33959_._305_._peg_._486
2. acetyl-CoA:phosphate acetyltransferase, EC 2.3.1.8
   Phosphate + Acetyl-CoA <-> CoA + Acetylphosphate  (cytosol)
   Genes: 33959_._305_._peg_._234
Subsystem: Taurine and hypotaurine metabolism

1. N-(D-1-carboxyethyl)-beta-alanine:NAD+ oxidoreductase (beta-alanine-forming), EC 1.5.1.26
   H2O + NAD + beta-Alanopine <-> NADH + Pyruvate + H+ + beta-Alanine  (cytosol)
   Genes: 33959_._305_._peg_._1745
Subsystem: pyruvate fermentation to opines

1. acetaldehyde:NAD+ oxidoreductase (CoA-acetylating), EC 1.2.1.10
   NAD + CoA + Acetaldehyde <-> NADH + Acetyl-CoA + H+  (cytosol)
   Genes: 33959_._305_._peg_._2
2. L-phenylalanine carboxy-lyase (phenylethylamine-forming), EC 4.1.1.28, 4.1.1.53
   L-Phenylalanine + H+ -> CO2 + Phenethylamine  (cytosol)
   Genes: 33959_._305_._peg_._1026
Subsystem: Phenylalanine metabolism

1. Acetyl-CoA:acetyl-CoA C-acetyltransferase, EC 2.3.1.9
   2 Acetyl-CoA <-> CoA + Acetoacetyl-CoA  (cytosol)
   Genes: 33959_._305_._peg_._156 or 33959_._305_._peg_._156
2. primary_alcohol:NAD+ oxidoreductase, EC 1.1.1.1, 1.1.1.71
   NAD + 1-Alcohol <-> NADH + H+ + RCHO  (cytosol)
   Genes: 33959_._305_._peg_._2
Subsystem: Fatty Acid Degradation

1. L-Citrulline N5-carbamoyldihydrolase, EC 3.5.1.20
   H2O + 2 H+ + Citrulline <-> CO2 + NH3 + Ornithine  (cytosol)
   Genes: 33959_._305_._peg_._1737 or 33959_._305_._peg_._1800 or 33959_._305_._peg_._898
Subsystem: L-proline biosynthesis II (from arginine)

1. UDP-N-acetyl-D-mannosamine:N-acetyl-beta-D-glucosaminyldiphosphoundecaprenol beta-1,4-N-acetylmannosaminyltransferase, EC 2.4.1.187
   UDP-N-acetyl-D-mannosamine + Undecaprenyl diphospho N-acetyl-glucosamine <-> UDP + N-Acetyl-beta-D-mannosaminyl-1,4-N-acetyl-D- glucosaminyldiphosphoundecaprenol  (cytosol)
   Genes: 33959_._305_._peg_._35
Subsystem: poly(ribitol phosphate) wall teichoic acid biosynthesis I (B. subtilis)

1. rxn07312, EC 2.1.1.41
   S-Adenosyl-L-methionine + Cycloartenol <-> S-Adenosyl-homocysteine + H+ + 24-Methylenecycloartanol  (cytosol)
   Genes: 33959_._305_._peg_._1746
2. S-Adenosyl-L-methionine:zymosterol C-methyltransferase, EC 2.1.1.41
   S-Adenosyl-L-methionine + Zymosterol <-> S-Adenosyl-homocysteine + H+ + Fecosterol  (cytosol)
   Genes: 33959_._305_._peg_._1746
Subsystem: Steroid biosynthesis

1. sucrose:sucrose 1'-beta-D-fructosyltransferase, EC 2.4.1.99
   2 Sucrose <-> D-Glucose + 1F-beta-D-Fructosylsucrose  (cytosol)
   Genes: 33959_._305_._peg_._38
Subsystem: fructan biosynthesis

1. glycerol transport in/out via diffusion reversible
   Glycerol [cytosol] <-> Glycerol [extracellular]
   Genes: 33959_._305_._peg_._1621
Subsystem: glycerol degradation I

1. ATP:3'-dephospho-CoA 5-triphosphoribosyltransferase, EC 2.4.2.52, 2.7.8.25
   ATP + Dephospho-CoA <-> Adenine + 2'-(5''-triphosphoribosyl)-3'-dephospho-CoA  (cytosol)
   Genes: 33959_._305_._peg_._285
Subsystem: citrate lyase activation

1. ATP:1D-myo-inositol-1,3,4,6-tetrakisphosphate 5-phosphotransferase, EC 2.7.1.140
   ATP + Inositol 1,3,4,6-tetrakisphosphate <-> ADP + Inositol 1,3,4,5,6-pentakisphosphate  (cytosol)
   Genes: 33959_._305_._peg_._996
Subsystem: Inositol phosphate metabolism

1. rxn03762, EC 2.5.1.66
   L-Arginine + Glyceraldehyde3-phosphate <-> Phosphate + H+ + L-N2-(2-Carboxyethyl)arginine  (cytosol)
   Genes: 33959_._305_._peg_._1525
Subsystem: Clavulanic acid biosynthesis

1. ATP:riboflavin 5'-phosphotransferase, EC 2.7.1.26
   ATP + Riboflavin <-> ADP + FMN + H+  (cytosol)
   Genes: 33959_._305_._peg_._1304 and 33959_._305_._peg_._1304
2. ATP:FMN adenylyltransferase, EC 2.7.7.2
   ATP + FMN -> PPi + FAD  (cytosol)
   Genes: 33959_._305_._peg_._1304 and 33959_._305_._peg_._1304
Subsystem: Riboflavin metabolism

1. Sedoheptulose 1,7-bisphosphate D-glyceraldehyde-3-phosphate-lyase, EC 4.1.2.-, 4.1.2.13
   Sedoheptulose 1,7-bisphosphate <-> Glycerone-phosphate + D-Erythrose4-phosphate  (cytosol)
   Genes: 33959_._305_._peg_._1601
2. D-fructose-6-phosphate D-erythrose-4-phosphate-lyase (adding phosphate; acetyl-phosphate-forming), EC 4.1.2.22
   Phosphate + D-fructose-6-phosphate -> H2O + Acetylphosphate + D-Erythrose4-phosphate  (cytosol)
   Genes: 33959_._305_._peg_._1083
Subsystem: Carbon fixation in photosynthetic organisms

1. acetyl-CoA:acetoacetyl-CoA C-acetyltransferase (thioester-hydrolysing, carboxymethyl-forming), EC 2.3.3.10, 4.1.3.5
   H2O + Acetyl-CoA + Acetoacetyl-CoA -> CoA + H+ + HMG-CoA  (cytosol)
   Genes: 33959_._305_._peg_._158
Subsystem: Synthesis and degradation of ketone bodies

1. rxn07261, EC 2.7.8.1
   CMP + 2 H+ + Plasmenylethanolamine <-> CDPethanolamine + 1-Alkenyl-2-acylglycerol  (cytosol)
   Genes: 33959_._305_._peg_._325
2. CDPethanolamine:1-alkyl-2-acylglycerol ethanolaminephosphotransferase, EC 2.7.8.1
   CDPethanolamine + 1-Alkyl-2-acylglycerol <-> CMP + 2 H+ + 1-Alkyl-2-acylglycerophosphoethanolamine  (cytosol)
   Genes: 33959_._305_._peg_._325
Subsystem: Ether lipid metabolism

1. UDP galactose:undecaprenyl-phosphate galactose phosphotransferase, EC 2.7.8.6
   UDP-galactose + Undecaprenylphosphate <-> UMP + alpha-D-Galactosyl-diphosphoundecaprenol  (cytosol)
   Genes: 33959_._305_._peg_._745
Subsystem: succinoglycan biosynthesis

1. 6-Amino-2-oxohexanoate cyclation
   2-Oxo-6-aminocaproate -> H2O + H+ + delta1-Piperideine-2-carboxylate  (cytosol)
Subsystem: Lysine degradation

1. trans-3-Chloro-2-propene-1-ol:NAD+ oxidoreductase, EC 1.1.1.1
   NAD + trans-3-Chloro-2-propene-1-ol <-> NADH + H+ + 3-Chloroallyl aldehyde  (cytosol)
   Genes: 33959_._305_._peg_._2
2. cis-3-Chloro-2-propene-1-ol:NAD+ oxidoreductase, EC 1.1.1.1
   NAD + cis-3-Chloro-2-propene-1-ol <-> NADH + H+ + cis-3-Chloroallyl aldehyde  (cytosol)
   Genes: 33959_._305_._peg_._2
Subsystem: Chloroalkane and chloroalkene degradation

1. S-Adenosyl-L-methionine:5,7,4'-trihydroxyflavone 4'-O-methyltransferase, EC 2.1.1.75
   S-Adenosyl-L-methionine + Apigenin <-> S-Adenosyl-homocysteine + H+ + Acacetin  (cytosol)
   Genes: 33959_._305_._peg_._1323
Subsystem: Flavone and flavonol biosynthesis

1. (R)-Acetoin racemase, EC 5.1.2.4
   ACTN <-> (S)-Acetoin  (cytosol)
   Genes: 33959_._305_._peg_._1355
Subsystem: Butanoate metabolism

1. Farnesyl diphosphate:Isopentenyl diphosphate farnesyl cistransferase, EC 2.5.1.-
   Isopentenyldiphosphate + Farnesyldiphosphate -> PPi + H+ + trans,trans,cis-Geranylgeranyl diphosphate  (cytosol)
   Genes: 33959_._305_._peg_._1316
Subsystem: rubber biosynthesis

1. nitrite:NADP+ oxidoreductase, EC 1.7.1.2, 1.7.1.3
   H2O + NADP + Nitrite <-> NADPH + H+ + Nitrate  (cytosol)
   Genes: 33959_._305_._peg_._466
Subsystem: Nitrogen metabolism

1. dimethylallyl-diphosphate:leachianone-G 2''-dimethylallyltransferase, EC 2.5.1.71
   DMAPP + Leachianone G <-> PPi + H+ + Sophoraflavanone G  (cytosol)
   Genes: 33959_._305_._peg_._150
Subsystem: sophoraflavanone G biosynthesis

1. (2-naphthyl)methanol:NAD+ oxidoreductase, EC 1.1.1.1
   NAD + (2-Naphthyl)methanol <-> NADH + H+ + 2-Naphthaldehyde  (cytosol)
   Genes: 33959_._305_._peg_._2
2. 1-hydroxymethylnaphthalene:NAD+ oxidoreductase, EC 1.1.1.1
   NAD + 1-Naphthalenemethanol <-> NADH + H+ + 1-Naphthaldehyde  (cytosol)
   Genes: 33959_._305_._peg_._2
Subsystem: Naphthalene degradation

1. rxn11040, EC 1.1.1.343, 1.1.1.44
   NAD + 6-Phospho-D-gluconate <-> NADH + CO2 + D-Ribulose5-phosphate  (cytosol)
   Genes: 33959_._305_._peg_._1230
Subsystem: heterolactic fermentation

1. F(1)-ATPase, EC 3.6.3.14, 7.1.2.2
   ADP [cytosol] + Phosphate [cytosol] + 4 H+ [extracellular] <-> H2O [cytosol] + ATP [cytosol] + 3 H+ [cytosol]
   Genes: 33959_._305_._peg_._289 and 33959_._305_._peg_._290 and 33959_._305_._peg_._291 and 33959_._305_._peg_._292 and 33959_._305_._peg_._293
Subsystem: ATP biosynthesis

1. alanine racemase, EC 5.1.1.1
   L-Alanine <-> D-Alanine  (cytosol)
   Genes: 33959_._305_._peg_._1479 or 33959_._305_._peg_._383
2. D-AlanineD-Alanine ligase (ADP-forming), EC 6.3.2.4
   ATP + 2 D-Alanine -> ADP + Phosphate + H+ + Ala-Ala  (cytosol)
Subsystem: D-Alanine metabolism

1. CTP:3-deoxy-D-manno-octulosonate cytidylyltransferase, EC 2.7.7.38
   CTP + KDO -> PPi + H+ + CMP-KDO  (cytosol)
   Genes: 33959_._305_._peg_._1315
Subsystem: Lipopolysaccharide biosynthesis

1. D-lactate dehydrogenase, EC 1.1.-.-, 1.1.2.4, 1.1.5.-
   D-Lactate + Ubiquinone-8 -> Pyruvate + Ubiquinol-8  (cytosol)
   Genes: 33959_._305_._peg_._890
Subsystem: superpathway of methylglyoxal degradation

1. dihydronicotinamide adenine dinucleotide-coenzyme Q reductase, EC 1.6.5.2, 1.6.5.3, 1.6.5.9
   NADH + H+ + Ubiquinone-8 -> NAD + Ubiquinol-8  (cytosol)
   Genes: 33959_._305_._peg_._1032
Subsystem: aerobic respiration I (cytochrome c)

1. 2'-hydroxybiphenyl-2-sulfinate sulfohydrolase, EC 3.13.1.3
   H2O + 2'-Hydroxybiphenyl-2-sulfinate <-> Sulfite + 2-Biphenylol  (cytosol)
   Genes: 33959_._305_._peg_._1538
Subsystem: dibenzothiophene desulfurization

1. 3-Ketolactose galactohydrolase, EC 3.2.1.23
   H2O + 3-Ketolactose <-> beta-D-Glucose + 3-Keto-beta-D-galactose  (cytosol)
   Genes: 33959_._305_._peg_._1657
Subsystem: lactose degradation II

1. violaxanthin-neoxanthin isomerase (epoxide-opening), EC 5.3.99.9
   Violaxanthin <-> Neoxanthin  (cytosol)
   Genes: 33959_._305_._peg_._1259 or 33959_._305_._peg_._1414
2. violaxanthin-neoxanthin isomerase (epoxide-opening), EC 5.3.99.9
   9'-cis-Neoxanthin <-> 9-cis-Violaxanthin  (cytosol)
   Genes: 33959_._305_._peg_._1259 or 33959_._305_._peg_._1414
Subsystem: Carotenoid biosynthesis

1. (Z)-phenylacetaldehyde-oxime hydro-lyase, EC 4.99.1.7
   (Z)-Phenylacetaldehyde oxime <-> H2O + Benzyl cyanide  (cytosol)
   Genes: 33959_._305_._peg_._1479
Subsystem: Cyanoamino acid metabolism

1. geranylgeranyl-diphosphate:isopentenyl-diphosphate transtransferase, EC 2.5.1.81
   Isopentenyldiphosphate + Geranylgeranyl diphosphate -> PPi + H+ + pendp  (cytosol)
   Genes: 33959_._305_._peg_._429
Subsystem: ophiobolin F biosynthesis

1. Trichloroethanol:NAD+ oxidoreductase, EC 1.1.1.1
   NADH + H+ + Chloral hydrate <-> H2O + NAD + Trichloroethanol  (cytosol)
   Genes: 33959_._305_._peg_._2
Subsystem: Metabolism of xenobiotics by cytochrome P450

1. CMP-N-acetylneuraminate:alpha-N-acetylneuraminyl-2,3-beta-D-galactoside alpha-2,8-N-acetylneuraminyltransferase, EC 2.4.99.8
   CMP-N-acetylneuraminate + GM3 <-> CMP + H+ + GD3  (cytosol)
   Genes: 33959_._305_._peg_._1367
2. D-Galactosyl-N-acetyl-D-galactosaminyl-(N-acetylneuraminyl)-D- galactosyl-D-glucosylceramide galactohydrolase, EC 3.2.1.23
   H2O + GM1 <-> Galactose + GM2  (cytosol)
   Genes: 33959_._305_._peg_._1657
Subsystem: Glycosphingolipid biosynthesis - ganglio series

1. 4-Carboxymuconolactone carboxy-lyase, EC 4.1.1.44
   H+ + 4-Carboxymuconolactone -> CO2 + 3-oxoadipate-enol-lactone  (cytosol)
   Genes: 33959_._305_._peg_._4
2. 4-hydroxybenzoate,NADH:oxygen oxidoreductase (1-hydroxylating, decarboxylating), EC 1.14.13.64
   H2O + NAD + CO2 + Quinol -> NADH + O2 + 2 H+ + 4-Hydroxybenzoate  (cytosol)
Subsystem: Benzoate degradation

1. Glycerol:NAD+ oxidoreductase, EC 1.1.1.-, 1.1.1.1, 1.1.1.21
   NAD + Glycerol <-> NADH + H+ + D-Glyceraldehyde  (cytosol)
   Genes: 33959_._305_._peg_._2
Subsystem: Glycerolipid metabolism

1. 5'-deoxy-5-fluorocytidine aminohydrolase, EC 3.5.4.5
   H2O + H+ + 5'-Deoxy-5-fluorocytidine <-> NH3 + Doxifluridine  (cytosol)
   Genes: 33959_._305_._peg_._1370 or 33959_._305_._peg_._574
Subsystem: Drug metabolism - other enzymes

1. methyloxaloacetate carboxy-lyase (2-oxobutanoate-forming), EC 4.1.1.3
   CO2 + 2-Oxobutyrate <-> H+ + Methyloxaloacetate  (cytosol)
   Genes: 33959_._305_._peg_._565
Subsystem: C5-Branched dibasic acid metabolism

1. ATP:Sedoheptulose 7-phosphate 1-phosphotransferase, EC 2.7.1.11
   ATP + Sedoheptulose7-phosphate <-> ADP + H+ + Sedoheptulose 1,7-bisphosphate  (cytosol)
   Genes: 33959_._305_._peg_._678 or (33959_._305_._peg_._1205 or 33959_._305_._peg_._1206)
Subsystem: sedoheptulose bisphosphate bypass

1. hydroxypyruvate carboxy-lyase (glycolaldehyde-forming), EC 4.1.1.40
   H+ + Hydroxypyruvate <-> CO2 + Glycolaldehyde  (cytosol)
   Genes: 33959_._305_._peg_._4
Subsystem: Glyoxylate and dicarboxylate metabolism

1. D-glucose-6-phosphate:NADP+ 1-oxidoreductase, EC 1.1.1.363, 1.1.1.49
   NADP + D-glucose-6-phosphate <-> NADPH + H+ + 6-phospho-D-glucono-1-5-lactone  (cytosol)
   Genes: 33959_._305_._peg_._500
Subsystem: pentose phosphate pathway (oxidative branch) I

1. 7,8-dihydropteroate:L-glutamate ligase (ADP-forming), EC 6.3.2.12, 6.3.2.17
   ATP + L-Glutamate + Dihydropteroate -> ADP + Phosphate + H+ + Dihydrofolate  (cytosol)
   Genes: 33959_._305_._peg_._313 and 33959_._305_._peg_._313
2. Tetrahydrofolate:L-glutamate gamma-ligase (ADP-forming), EC 6.3.2.17
   ATP + L-Glutamate + Tetrahydrofolate -> ADP + Phosphate + H+ + THF-L-glutamate  (cytosol)
   Genes: 33959_._305_._peg_._313 and 33959_._305_._peg_._313
Subsystem: Folate biosynthesis

1. D-Arabinonate hydro-lyase, EC 4.2.1.5
   D-Arabinonate <-> H2O + 2-Dehydro-3-deoxy-D-xylonate  (cytosol)
   Genes: 33959_._305_._peg_._179
Subsystem: superpathway of pentose and pentitol degradation

1. fatty-acyl-ACP hydrolase, EC 3.1.2.14
   ocdca + ACP -> H2O + Octadecanoyl-ACP  (cytosol)
2. FabH, EC 2.3.1.180
   CoA + CO2 + Acetoacetyl-ACP -> Acetyl-CoA + Malonyl-acyl-carrierprotein-  (cytosol)
Subsystem: Fatty acid biosynthesis

1. 1,4-dihydroxy-2-naphthoate octaprenyltransferase, EC 2.5.1.74
   1-4-Dihydroxy-2-naphthoate + Farnesylfarnesylgeraniol -> CO2 + PPi + 2-Demethylmenaquinol 8  (cytosol)
2. S-adenosylmethione:2-demthylmenaquinole methyltransferase (menaquinone 8), EC 2.1.1.163
   S-Adenosyl-L-methionine + 2-Demethylmenaquinol 8 -> S-Adenosyl-homocysteine + H+ + Menaquinol 8  (cytosol)
Subsystem: superpathway of chorismate metabolism

1. FAD-dependent malate dehydrogenase, EC 1.1.5.4, 1.1.99.16
   L-Malate + Ubiquinone-8 -> Oxaloacetate + Ubiquinol-8  (cytosol)
Subsystem: TCA cycle VII (acetate-producers)

1. S-adenosyl-L-methionine:N,N-dimethylglycine N-methyltransferase, EC 2.1.1.-, 2.1.1.157, 2.1.1.161
   S-Adenosyl-homocysteine + H+ + BET -> S-Adenosyl-L-methionine + Dimethylglycine  (cytosol)
2. S-adenosyl-L-methionine:sarcosine N-methyltransferase, EC 2.1.1.-, 2.1.1.156, 2.1.1.157
   S-Adenosyl-homocysteine + H+ + Dimethylglycine -> S-Adenosyl-L-methionine + Sarcosine  (cytosol)
Subsystem: glycine betaine biosynthesis IV (from glycine)

1. 4-methyl-2-oxopentanoate:NAD+ oxidoreductase (CoA-mehtylpropanoylating), EC 1.2.1.25
   NAD + CoA + 4MOP -> NADH + CO2 + Isovaleryl-CoA  (cytosol)
Subsystem: L-leucine degradation I

1. (S)-3-methyl-2-oxopentanoate:NAD+ 2-oxidoreductase (CoA-methylbutanoylating), EC 1.2.1.-, 1.2.1.25
   NAD + CoA + 3MOP -> NADH + CO2 + 2-Methylbutyryl-CoA  (cytosol)
Subsystem: L-isoleucine degradation I

1. UDP-N-acetyl-D-glucosamine:undecaprenyl-phosphate N-acetyl-D-glucosamine phosphotransferase, EC 2.7.8.33
   UDP-N-acetylglucosamine + Undecaprenylphosphate -> UMP + Undecaprenyl diphospho N-acetyl-glucosamine  (cytosol)
Subsystem: enterobacterial common antigen biosynthesis

1. L-Isoleucine:NAD+ oxidoreductase(deaminating), EC 1.4.1.9
   H2O + NAD + L-Isoleucine -> NADH + NH3 + H+ + 3MOP  (cytosol)
Subsystem: Valine, leucine and isoleucine biosynthesis